Biosynthesis of secondary metabolites - Prochlorococcus marinus AS9601 (part 1 of 2)
KEGG pathway pmb01110
Organism: Prochlorococcus marinus AS9601 (Prokaryotes > Bacteria > Cyanobacteriota > Prochlorococcus)
Derived from the reference map by orthology, which does not show that the pathway is active here.
Class: Pathway map

Lycopene biosynthesis, geranylgeranyl-PP => lycopene (module M00097, complete in this genome)
Step 1: Geranylgeranyl diphosphate <=> Prephytoene diphosphate. 2 Geranylgeranyl diphosphate <=> Diphosphate + Prephytoene diphosphate (R02065, EC 2.5.1.32). Catalysed by 15-cis-phytoene synthase: crtB (A9601_01601).
Step 2: Prephytoene diphosphate <=> 15-cis-Phytoene. Prephytoene diphosphate <=> Diphosphate + 15-cis-Phytoene (R04218, EC 2.5.1.32). Catalysed by 15-cis-phytoene synthase: crtB.
Step 3: 15-cis-Phytoene <=> 15,9'-dicis-Phytofluene. 15-cis-Phytoene + Plastoquinone <=> 15,9'-dicis-Phytofluene + Plastoquinol (R09653, EC 1.3.5.5). Catalysed by 15-cis-phytoene desaturase: pds (A9601_01611).
Step 4: 15,9'-dicis-Phytofluene <=> 9,15,9'-tricis-zeta-Carotene. 15,9'-dicis-Phytofluene + Plastoquinone <=> 9,15,9'-tricis-zeta-Carotene + Plastoquinol (R09654, EC 1.3.5.5). Catalysed by 15-cis-phytoene desaturase: pds.
Step 5: 9,15,9'-tricis-zeta-Carotene <=> 9,9'-dicis-zeta-Carotene (R09655, EC 5.2.1.12). Catalysed by zeta-carotene isomerase: A9601_01651.
Step 6: 9,9'-dicis-zeta-Carotene <=> 7,9,9'-tricis-Neurosporene. 9,9'-dicis-zeta-Carotene + Quinone <=> 7,9,9'-tricis-Neurosporene + Hydroquinone (R09656, EC 1.3.5.6). Catalysed by zeta-carotene desaturase: crtQ (A9601_01331).
Step 7: 7,9,9'-tricis-Neurosporene <=> 7,9,7',9'-tetracis-Lycopene. 7,9,9'-tricis-Neurosporene + Quinone <=> 7,9,7',9'-tetracis-Lycopene + Hydroquinone (R09658, EC 1.3.5.6). Catalysed by zeta-carotene desaturase: crtQ.
Step 8: 7,9,7',9'-tetracis-Lycopene <=> Lycopene (R07512, EC 5.2.1.13). Catalysed by prolycopene isomerase: crtH (A9601_12211).
Step 9: From the product of step 2: 15-cis-Phytoene <=> all-trans-Phytofluene. Reaction R09692. No gene is listed for this step.
Step 10: all-trans-Phytofluene <=> all-trans-zeta-Carotene. all-trans-Phytofluene + Acceptor <=> all-trans-zeta-Carotene + Reduced acceptor (R04787, EC 1.3.5.5). Catalysed by 15-cis-phytoene desaturase: pds.
Step 11: all-trans-zeta-Carotene <=> all-trans-Neurosporene. all-trans-zeta-Carotene + Reduced acceptor + Oxygen <=> all-trans-Neurosporene + 2 H2O + Acceptor (R04798, EC 1.3.5.6). Catalysed by zeta-carotene desaturase: crtQ.
Step 12: all-trans-Neurosporene <=> Lycopene. all-trans-Neurosporene + Reduced acceptor + Oxygen <=> Lycopene + Acceptor + 2 H2O (R04800, EC 1.3.5.6). Catalysed by zeta-carotene desaturase: crtQ.

Valine/isoleucine biosynthesis, pyruvate => valine / 2-oxobutanoate => isoleucine (module M00019, complete in this genome)
Step 1: Pyruvate <=> (S)-2-Acetolactate. (S)-2-Acetolactate + CO2 <=> 2 Pyruvate (R00226, EC 2.2.1.6). Catalysed by acetolactate synthase I/II/III large subunit: ilvB (A9601_05821); acetolactate synthase I/III small subunit: ilvN (A9601_13311).
Step 2: (S)-2-Acetolactate <=> 3-Hydroxy-3-methyl-2-oxobutanoic acid (R05071, EC 1.1.1.86). Catalysed by ketol-acid reductoisomerase: ilvC (A9601_15141).
Step 3: 3-Hydroxy-3-methyl-2-oxobutanoic acid <=> (R)-2,3-Dihydroxy-3-methylbutanoate. (R)-2,3-Dihydroxy-3-methylbutanoate + NADP+ <=> 3-Hydroxy-3-methyl-2-oxobutanoic acid + NADPH + H+ (R04440, EC 1.1.1.86). Catalysed by ketol-acid reductoisomerase: ilvC.
- Alternative to steps 2-3: (S)-2-Acetolactate => (R)-2,3-Dihydroxy-3-methylbutanoate. (R)-2,3-Dihydroxy-3-methylbutanoate + NADP+ <=> (S)-2-Acetolactate + NADPH + H+ (R04439, EC 1.1.1.86). Catalysed by ketol-acid reductoisomerase: ilvC.
Step 4: (R)-2,3-Dihydroxy-3-methylbutanoate <=> 3-Methyl-2-oxobutanoic acid. (R)-2,3-Dihydroxy-3-methylbutanoate <=> 3-Methyl-2-oxobutanoic acid + H2O (R04441, EC 4.2.1.9). Catalysed by dihydroxy-acid dehydratase: ilvD (A9601_08361).
Step 5: 3-Methyl-2-oxobutanoic acid <=> L-Valine. L-Valine + 2-Oxoglutarate <=> 3-Methyl-2-oxobutanoic acid + L-Glutamate (R01214, EC 2.6.1.42). Catalysed by branched-chain amino acid aminotransferase: ilvE (A9601_09831), A9601_19031.
Step 6: New starting compound: 2-Oxobutanoate <=> (S)-2-Aceto-2-hydroxybutanoate. Pyruvate + 2-Oxobutanoate <=> (S)-2-Aceto-2-hydroxybutanoate + CO2 (R08648, EC 2.2.1.6). Catalysed by acetolactate synthase I/II/III large subunit: ilvB; acetolactate synthase I/III small subunit: ilvN.
Step 7: (S)-2-Aceto-2-hydroxybutanoate <=> (R)-3-Hydroxy-3-methyl-2-oxopentanoate (R05069, EC 1.1.1.86). Catalysed by ketol-acid reductoisomerase: ilvC.
Step 8: (R)-3-Hydroxy-3-methyl-2-oxopentanoate <=> (R)-2,3-Dihydroxy-3-methylpentanoate. (R)-2,3-Dihydroxy-3-methylpentanoate + NADP+ <=> (R)-3-Hydroxy-3-methyl-2-oxopentanoate + NADPH + H+ (R05068, EC 1.1.1.86). Catalysed by ketol-acid reductoisomerase: ilvC.
Step 9: (R)-2,3-Dihydroxy-3-methylpentanoate <=> (S)-3-Methyl-2-oxopentanoic acid. (R)-2,3-Dihydroxy-3-methylpentanoate <=> (S)-3-Methyl-2-oxopentanoic acid + H2O (R05070, EC 4.2.1.9). Catalysed by dihydroxy-acid dehydratase: ilvD.
Step 10: (S)-3-Methyl-2-oxopentanoic acid <=> L-Isoleucine. L-Isoleucine + 2-Oxoglutarate <=> (S)-3-Methyl-2-oxopentanoic acid + L-Glutamate (R02199, EC 2.6.1.42). Catalysed by branched-chain amino acid aminotransferase: ilvE, A9601_19031.

Heme biosynthesis, plants and bacteria, glutamate => heme (module M00121, complete in this genome)
Step 1: L-Glutamate <=> L-Glutamyl-tRNA(Glu). tRNA(Glu) + L-Glutamate + ATP <=> L-Glutamyl-tRNA(Glu) + Diphosphate + AMP (R05578, EC 6.1.1.17). Catalysed by glutamyl-tRNA synthetase: gltX (A9601_05281).
Step 2: L-Glutamyl-tRNA(Glu) <=> (S)-4-Amino-5-oxopentanoate. L-Glutamyl-tRNA(Glu) + NADPH + H+ <=> (S)-4-Amino-5-oxopentanoate + tRNA(Glu) + NADP+ (R04109, EC 1.2.1.70). Catalysed by glutamyl-tRNA reductase: hemA (A9601_08301).
Step 3: (S)-4-Amino-5-oxopentanoate <=> 5-Aminolevulinate. 5-Aminolevulinate <=> (S)-4-Amino-5-oxopentanoate (R02272, EC 5.4.3.8). Catalysed by glutamate-1-semialdehyde 2,1-aminomutase: hemL (A9601_05391).
Step 4: 5-Aminolevulinate <=> Porphobilinogen. 2 5-Aminolevulinate <=> Porphobilinogen + 2 H2O (R00036, EC 4.2.1.24). Catalysed by porphobilinogen synthase: hemB (A9601_02351).
Step 5: Porphobilinogen <=> Hydroxymethylbilane. 4 Porphobilinogen + H2O <=> Hydroxymethylbilane + 4 Ammonia (R00084, EC 2.5.1.61). Catalysed by hydroxymethylbilane synthase: hemC (A9601_05521).
Step 6: Hydroxymethylbilane <=> Uroporphyrinogen III. Hydroxymethylbilane <=> Uroporphyrinogen III + H2O (R03165, EC 4.2.1.75). Catalysed by uroporphyrinogen-III synthase: hemD (A9601_01311).
Step 7: Uroporphyrinogen III <=> Coproporphyrinogen III. Uroporphyrinogen III <=> Coproporphyrinogen III + 4 CO2 (R03197, EC 4.1.1.37). Catalysed by uroporphyrinogen decarboxylase: hemE (A9601_06391).
Step 8: Coproporphyrinogen III <=> Protoporphyrinogen IX. Coproporphyrinogen III + Oxygen <=> Protoporphyrinogen IX + 2 CO2 + 2 H2O (R03220, EC 1.3.3.3). Catalysed by coproporphyrinogen III oxidase: hemF (A9601_17891).
Step 9: Protoporphyrinogen IX => Protoporphyrin. Protoporphyrinogen IX + 3 Acceptor <=> Protoporphyrin + 3 Reduced acceptor (R12605, EC 1.3.99.-). Catalysed by protoporphyrinogen IX oxidase: A9601_09801.
Step 10: Protoporphyrin <=> Heme. Protoporphyrin + Fe2+ <=> Heme + 2 H+ (R00310, EC 4.98.1.1). Catalysed by protoporphyrin/coproporphyrin ferrochelatase: hemH (A9601_05811).

Lysine biosynthesis, DAP aminotransferase pathway, aspartate => lysine (module M00527, complete in this genome)
Step 1: L-Aspartate <=> 4-Phospho-L-aspartate. ATP + L-Aspartate <=> ADP + 4-Phospho-L-aspartate (R00480, EC 2.7.2.4). Catalysed by aspartate kinase: lysC (A9601_18571).
Step 2: 4-Phospho-L-aspartate <=> L-Aspartate 4-semialdehyde. L-Aspartate 4-semialdehyde + Orthophosphate + NADP+ <=> 4-Phospho-L-aspartate + NADPH + H+ (R02291, EC 1.2.1.11). Catalysed by aspartate-semialdehyde dehydrogenase: asd (A9601_18631).
Step 3: L-Aspartate 4-semialdehyde <=> (2S,4S)-4-Hydroxy-2,3,4,5-tetrahydrodipicolinate. L-Aspartate 4-semialdehyde + Pyruvate <=> (2S,4S)-4-Hydroxy-2,3,4,5-tetrahydrodipicolinate + H2O (R10147, EC 4.3.3.7). Catalysed by 4-hydroxy-tetrahydrodipicolinate synthase: dapA (A9601_18621).
Step 4: (2S,4S)-4-Hydroxy-2,3,4,5-tetrahydrodipicolinate <=> 2,3,4,5-Tetrahydrodipicolinate. 2,3,4,5-Tetrahydrodipicolinate + NAD+ + H2O <=> (2S,4S)-4-Hydroxy-2,3,4,5-tetrahydrodipicolinate + NADH + H+ (R04198, EC 1.17.1.8). Catalysed by 4-hydroxy-tetrahydrodipicolinate reductase: dapB (A9601_10381). Alternatively: 2,3,4,5-Tetrahydrodipicolinate + NADP+ + H2O <=> (2S,4S)-4-Hydroxy-2,3,4,5-tetrahydrodipicolinate + NADPH + H+ (R04199, EC 1.17.1.8). Catalysed by 4-hydroxy-tetrahydrodipicolinate reductase: dapB.
Step 5: 2,3,4,5-Tetrahydrodipicolinate <=> LL-2,6-Diaminoheptanedioate. LL-2,6-Diaminoheptanedioate + 2-Oxoglutarate <=> 2,3,4,5-Tetrahydrodipicolinate + L-Glutamate + H2O (R07613, EC 2.6.1.83). Catalysed by LL-diaminopimelate aminotransferase: A9601_17031.
Step 6: LL-2,6-Diaminoheptanedioate <=> meso-2,6-Diaminoheptanedioate (R02735, EC 5.1.1.7). Catalysed by diaminopimelate epimerase: dapF (A9601_09731).
Step 7: meso-2,6-Diaminoheptanedioate <=> L-Lysine. meso-2,6-Diaminoheptanedioate <=> L-Lysine + CO2 (R00451, EC 4.1.1.20). Catalysed by diaminopimelate decarboxylase: lysA (A9601_11961).

Threonine biosynthesis, aspartate => homoserine => threonine (module M00018, complete in this genome)
Step 1: L-Aspartate <=> 4-Phospho-L-aspartate. Reaction R00480 (lysC), as in step 1 of module M00527.
Step 2: 4-Phospho-L-aspartate <=> L-Aspartate 4-semialdehyde. Reaction R02291 (asd), as in step 2 of module M00527.
Step 3: L-Aspartate 4-semialdehyde <=> L-Homoserine. L-Homoserine + NAD+ <=> L-Aspartate 4-semialdehyde + NADH + H+ (R01773, EC 1.1.1.3). Catalysed by homoserine dehydrogenase: thrA (A9601_11561). Alternatively: L-Homoserine + NADP+ <=> L-Aspartate 4-semialdehyde + NADPH + H+ (R01775, EC 1.1.1.3). Catalysed by homoserine dehydrogenase: thrA.
Step 4: L-Homoserine <=> O-Phospho-L-homoserine. ATP + L-Homoserine <=> ADP + O-Phospho-L-homoserine (R01771, EC 2.7.1.39). Catalysed by homoserine kinase: thrB (A9601_06511).
Step 5: O-Phospho-L-homoserine <=> L-Threonine. O-Phospho-L-homoserine + H2O <=> L-Threonine + Orthophosphate (R01466, EC 4.2.3.1). Catalysed by threonine synthase: thrC (A9601_19251).

Leucine biosynthesis, 2-oxoisovalerate => 2-oxoisocaproate (module M00432, complete in this genome)
Step 1: 3-Methyl-2-oxobutanoic acid + Acetyl-CoA <=> alpha-Isopropylmalate. alpha-Isopropylmalate + CoA <=> Acetyl-CoA + 3-Methyl-2-oxobutanoic acid + H2O (R01213, EC 2.3.3.13). Catalysed by 2-isopropylmalate synthase: leuA (A9601_11711).
Step 2: alpha-Isopropylmalate <=> (2R,3S)-3-Isopropylmalate. alpha-Isopropylmalate <=> 2-Isopropylmaleate + H2O (R03968, EC 4.2.1.33). Catalysed by 3-isopropylmalate/(R)-2-methylmalate dehydratase large subunit: leuC (A9601_02781); 3-isopropylmalate/(R)-2-methylmalate dehydratase small subunit: leuD (A9601_02771). Then: (2R,3S)-3-Isopropylmalate <=> 2-Isopropylmaleate + H2O (R04001, EC 4.2.1.33). Catalysed by 3-isopropylmalate/(R)-2-methylmalate dehydratase large subunit: leuC; 3-isopropylmalate/(R)-2-methylmalate dehydratase small subunit: leuD.
Step 3: (2R,3S)-3-Isopropylmalate => 4-Methyl-2-oxopentanoate. (2R,3S)-3-Isopropylmalate + NAD+ <=> (2S)-2-Isopropyl-3-oxosuccinate + NADH + H+ (R04426, EC 1.1.1.85). Catalysed by 3-isopropylmalate dehydrogenase: leuB (A9601_08501). Then: 4-Methyl-2-oxopentanoate + CO2 <=> (2S)-2-Isopropyl-3-oxosuccinate (R01652). Non-enzymatic.

Zeaxanthin biosynthesis, lycopene => beta-carotene => zeaxanthin (module M01045, complete in this genome)
Step 1: Lycopene <=> gamma-Carotene (R05341, EC 5.5.1.19). Catalysed by lycopene beta-cyclase: A9601_06891, A9601_11691.
Step 2: gamma-Carotene <=> beta-Carotene (R03824, EC 5.5.1.19). Catalysed by lycopene beta-cyclase: A9601_06891, A9601_11691.
Step 3: beta-Carotene <=> beta-Cryptoxanthin. beta-Carotene + 2 Reduced ferredoxin + H+ + Oxygen <=> beta-Cryptoxanthin + 2 Oxidized ferredoxin + H2O (R07558, EC 1.14.13.-). Catalysed by beta-carotene hydroxylase: crtR (A9601_02571).
Step 4: beta-Cryptoxanthin <=> Zeaxanthin. beta-Cryptoxanthin + 2 Reduced ferredoxin + H+ + Oxygen <=> Zeaxanthin + 2 Oxidized ferredoxin + H2O (R07559, EC 1.14.13.-). Catalysed by beta-carotene hydroxylase: crtR.

Cysteine biosynthesis, serine => cysteine (module M00021, complete in this genome)
Step 1: L-Serine <=> O-Acetyl-L-serine. L-Serine + Acetyl-CoA <=> O-Acetyl-L-serine + CoA (R00586, EC 2.3.1.30). Catalysed by serine O-acetyltransferase: cysE (A9601_18481).
Step 2: O-Acetyl-L-serine + Hydrogen sulfide <=> L-Cysteine. O-Acetyl-L-serine + Hydrogen sulfide <=> L-Cysteine + Acetate (R00897, EC 2.5.1.47). Catalysed by cysteine synthase: A9601_01411, A9601_04571.

Histidine biosynthesis, PRPP => histidine (module M00026, partly present)
Step 1: 5-Phospho-alpha-D-ribose 1-diphosphate <=> 1-(5-Phospho-D-ribosyl)-ATP. 1-(5-Phospho-D-ribosyl)-ATP + Diphosphate <=> ATP + 5-Phospho-alpha-D-ribose 1-diphosphate (R01071, EC 2.4.2.17). Catalysed by ATP phosphoribosyltransferase: hisG (A9601_06161); ATP phosphoribosyltransferase regulatory subunit: hisZ (A9601_09611).
Step 2: 1-(5-Phospho-D-ribosyl)-ATP <=> Phosphoribosyl-AMP. 1-(5-Phospho-D-ribosyl)-ATP + H2O <=> Phosphoribosyl-AMP + Diphosphate (R04035, EC 3.6.1.31). Catalysed by phosphoribosyl-AMP cyclohydrolase / phosphoribosyl-ATP pyrophosphohydrolase: hisI (A9601_06341).
Step 3: Phosphoribosyl-AMP <=> 5-(5-Phospho-D-ribosylaminoformimino)-1-(5-phosphoribosyl)-imidazole-4-carboxamide. Phosphoribosyl-AMP + H2O <=> 5-(5-Phospho-D-ribosylaminoformimino)-1-(5-phosphoribosyl)-imidazole-4-carboxamide (R04037, EC 3.5.4.19). Catalysed by phosphoribosyl-AMP cyclohydrolase / phosphoribosyl-ATP pyrophosphohydrolase: hisI.
Step 4: 5-(5-Phospho-D-ribosylaminoformimino)-1-(5-phosphoribosyl)-imidazole-4-carboxamide <=> N-(5'-Phospho-D-1'-ribulosylformimino)-5-amino-1-(5''-phospho-D-ribosyl)-4-imidazolecarboxamide (R04640, EC 5.3.1.16). Catalysed by phosphoribosylformimino-5-aminoimidazole carboxamide ribotide isomerase: hisA (A9601_08601).
Step 5: N-(5'-Phospho-D-1'-ribulosylformimino)-5-amino-1-(5''-phospho-D-ribosyl)-4-imidazolecarboxamide <=> D-erythro-1-(Imidazol-4-yl)glycerol 3-phosphate. N-(5'-Phospho-D-1'-ribulosylformimino)-5-amino-1-(5''-phospho-D-ribosyl)-4-imidazolecarboxamide + L-Glutamine <=> D-erythro-1-(Imidazol-4-yl)glycerol 3-phosphate + 1-(5'-Phosphoribosyl)-5-amino-4-imidazolecarboxamide + L-Glutamate (R04558, EC 4.3.2.10). Catalysed by imidazole glycerol-phosphate synthase subunit HisF: hisF (A9601_04851), A9601_14161; imidazole glycerol-phosphate synthase subunit HisH: A9601_11651, A9601_14171.
Step 6: D-erythro-1-(Imidazol-4-yl)glycerol 3-phosphate <=> 3-(Imidazol-4-yl)-2-oxopropyl phosphate. D-erythro-1-(Imidazol-4-yl)glycerol 3-phosphate <=> 3-(Imidazol-4-yl)-2-oxopropyl phosphate + H2O (R03457, EC 4.2.1.19). Catalysed by imidazoleglycerol-phosphate dehydratase: A9601_03041.
Step 7: 3-(Imidazol-4-yl)-2-oxopropyl phosphate <=> L-Histidinol phosphate. L-Histidinol phosphate + 2-Oxoglutarate <=> 3-(Imidazol-4-yl)-2-oxopropyl phosphate + L-Glutamate (R03243, EC 2.6.1.9). Catalysed by histidinol-phosphate aminotransferase: A9601_02041.
Step 8: L-Histidinol phosphate <=> L-Histidinol. Reaction R03013. No gene is listed for this step.
Step 9: L-Histidinol <=> L-Histidinal. L-Histidinol + NAD+ <=> L-Histidinal + NADH + H+ (R03012, EC 1.1.1.23). Catalysed by histidinol dehydrogenase: hisD (A9601_16921).
Step 10: L-Histidinal <=> L-Histidine. L-Histidinal + H2O + NAD+ <=> L-Histidine + NADH + H+ (R01163, EC 1.1.1.23). Catalysed by histidinol dehydrogenase: hisD.

Phylloquinone biosynthesis, chorismate (+ phytyl-PP) => phylloquinol (module M00932, partly present)
Step 1: Chorismate <=> Isochorismate (R01717, EC 5.4.4.2). Catalysed by menaquinone-specific isochorismate synthase: menF (A9601_01951).
Step 2: Isochorismate <=> 2-Succinyl-5-enolpyruvyl-6-hydroxy-3-cyclohexene-1-carboxylate. Isochorismate + 2-Oxoglutarate <=> 2-Succinyl-5-enolpyruvyl-6-hydroxy-3-cyclohexene-1-carboxylate + CO2 (R08165, EC 2.2.1.9). Catalysed by 2-succinyl-5-enolpyruvyl-6-hydroxy-3-cyclohexene-1-carboxylate synthase: menD (A9601_06631).
Step 3: 2-Succinyl-5-enolpyruvyl-6-hydroxy-3-cyclohexene-1-carboxylate <=> (1R,6R)-6-Hydroxy-2-succinylcyclohexa-2,4-diene-1-carboxylate. Reaction R08166. No gene is listed for this step.
Step 4: (1R,6R)-6-Hydroxy-2-succinylcyclohexa-2,4-diene-1-carboxylate <=> 2-Succinylbenzoate. 2-Succinylbenzoate + H2O <=> (1R,6R)-6-Hydroxy-2-succinylcyclohexa-2,4-diene-1-carboxylate (R04031, EC 4.2.1.113). Catalysed by o-succinylbenzoate synthase: menC (A9601_01931).
Step 5: 2-Succinylbenzoate <=> 2-Succinylbenzoyl-CoA. ATP + 2-Succinylbenzoate + CoA <=> AMP + Diphosphate + 2-Succinylbenzoyl-CoA (R04030, EC 6.2.1.26). Catalysed by o-succinylbenzoate---CoA ligase: menE (A9601_01921).
Step 6: 2-Succinylbenzoyl-CoA <=> 1,4-Dihydroxy-2-naphthoyl-CoA. 2-Succinylbenzoyl-CoA <=> 1,4-Dihydroxy-2-naphthoyl-CoA + H2O (R07263, EC 4.1.3.36). Catalysed by naphthoate synthase: menB (A9601_06641).
Step 7: 1,4-Dihydroxy-2-naphthoyl-CoA <=> 1,4-Dihydroxy-2-naphthoate. 1,4-Dihydroxy-2-naphthoyl-CoA + H2O <=> 1,4-Dihydroxy-2-naphthoate + CoA (R07262, EC 3.1.2.28). Catalysed by 1,4-dihydroxy-2-naphthoyl-CoA hydrolase: A9601_01911.
Step 8: 1,4-Dihydroxy-2-naphthoate => 2-Carboxy-1,4-naphthoquinone. Reaction R12254. No gene is listed for this step.
Step 9: 2-Carboxy-1,4-naphthoquinone + Phytyl diphosphate <=> 2-Phytyl-1,4-naphthoquinone. Phytyl diphosphate + 2-Carboxy-1,4-naphthoquinone <=> 2-Phytyl-1,4-naphthoquinone + Diphosphate + CO2 (R12255, EC 2.5.1.130). Catalysed by 2-carboxy-1,4-naphthoquinone phytyltransferase: menA (A9601_01941).
Step 10: 2-Phytyl-1,4-naphthoquinone <=> Demethylphylloquinol. 2-Phytyl-1,4-naphthoquinone + NADPH + H+ <=> Demethylphylloquinol + NADP+ (R11061, EC 1.6.5.12). Catalysed by demethylphylloquinone reductase: A9601_00951.
Step 11: Demethylphylloquinol <=> Phylloquinol. Demethylphylloquinol + S-Adenosyl-L-methionine <=> Phylloquinol + S-Adenosyl-L-homocysteine (R04994, EC 2.1.1.329). Catalysed by demethylphylloquinol methyltransferase: ubiE (A9601_04861).

Riboflavin biosynthesis, plants and bacteria, GTP => riboflavin/FMN/FAD (module M00125, partly present)
Step 1: GTP <=> 2,5-Diamino-6-(5-phospho-D-ribosylamino)pyrimidin-4(3H)-one. GTP + 4 H2O <=> Formate + 2,5-Diamino-6-(5-phospho-D-ribosylamino)pyrimidin-4(3H)-one + 2 Orthophosphate (R00425, EC 3.5.4.25). Catalysed by 3,4-dihydroxy 2-butanone 4-phosphate synthase / GTP cyclohydrolase II: ribB (A9601_09681).
Step 2: 2,5-Diamino-6-(5-phospho-D-ribosylamino)pyrimidin-4(3H)-one <=> 5-Amino-6-(5'-phosphoribosylamino)uracil. 2,5-Diamino-6-(5-phospho-D-ribosylamino)pyrimidin-4(3H)-one + H2O <=> 5-Amino-6-(5'-phosphoribosylamino)uracil + Ammonia (R03459, EC 3.5.4.26). Catalysed by diaminohydroxyphosphoribosylaminopyrimidine deaminase / 5-amino-6-(5-phosphoribosylamino)uracil reductase: A9601_14641.
Step 3: 5-Amino-6-(5'-phosphoribosylamino)uracil <=> 5-Amino-6-(5'-phospho-D-ribitylamino)uracil. 5-Amino-6-(5'-phospho-D-ribitylamino)uracil + NADP+ <=> 5-Amino-6-(5'-phosphoribosylamino)uracil + NADPH + H+ (R03458, EC 1.1.1.193). Catalysed by diaminohydroxyphosphoribosylaminopyrimidine deaminase / 5-amino-6-(5-phosphoribosylamino)uracil reductase: A9601_14641.
Step 4: 5-Amino-6-(5'-phospho-D-ribitylamino)uracil <=> 5-Amino-6-(1-D-ribitylamino)uracil. Reaction R07280. No gene is listed for this step.
Step 5: New starting compound: D-Ribulose 5-phosphate <=> L-3,4-Dihydroxybutan-2-one 4-phosphate. D-Ribulose 5-phosphate <=> L-3,4-Dihydroxybutan-2-one 4-phosphate + Formate (R07281, EC 4.1.99.12). Catalysed by 3,4-dihydroxy 2-butanone 4-phosphate synthase / GTP cyclohydrolase II: ribB.
Step 6: 5-Amino-6-(1-D-ribitylamino)uracil + L-3,4-Dihydroxybutan-2-one 4-phosphate <=> 6,7-Dimethyl-8-(D-ribityl)lumazine. 5-Amino-6-(1-D-ribitylamino)uracil + L-3,4-Dihydroxybutan-2-one 4-phosphate <=> 6,7-Dimethyl-8-(D-ribityl)lumazine + 2 H2O + Orthophosphate (R04457, EC 2.5.1.78). Catalysed by 6,7-dimethyl-8-ribityllumazine synthase: ribH (A9601_18521).
Step 7: 6,7-Dimethyl-8-(D-ribityl)lumazine <=> Riboflavin. 2 6,7-Dimethyl-8-(D-ribityl)lumazine <=> Riboflavin + 5-Amino-6-(1-D-ribitylamino)uracil (R00066, EC 2.5.1.9). Catalysed by riboflavin synthase: ribE (A9601_04971).
Step 8: Riboflavin <=> FMN. ATP + Riboflavin <=> ADP + FMN (R00549, EC 2.7.1.26). Catalysed by riboflavin kinase / FMN adenylyltransferase: ribF (A9601_14721).
Step 9: FMN <=> FAD. ATP + FMN <=> Diphosphate + FAD (R00161, EC 2.7.7.2). Catalysed by riboflavin kinase / FMN adenylyltransferase: ribF.

C5 isoprenoid biosynthesis, non-mevalonate pathway (module M00096, partly present)
Step 1: D-Glyceraldehyde 3-phosphate + Pyruvate <=> 1-Deoxy-D-xylulose 5-phosphate. Pyruvate + D-Glyceraldehyde 3-phosphate <=> 1-Deoxy-D-xylulose 5-phosphate + CO2 (R05636, EC 2.2.1.7). Catalysed by 1-deoxy-D-xylulose-5-phosphate synthase: dxs (A9601_09541).
Step 2: 1-Deoxy-D-xylulose 5-phosphate <=> 2-C-Methyl-D-erythritol 4-phosphate. 2-C-Methyl-D-erythritol 4-phosphate + NADP+ <=> 1-Deoxy-D-xylulose 5-phosphate + NADPH + H+ (R05688, EC 1.1.1.267). Catalysed by 1-deoxy-D-xylulose-5-phosphate reductoisomerase: dxr (A9601_13171).
Step 3: 2-C-Methyl-D-erythritol 4-phosphate <=> 4-(Cytidine 5'-diphospho)-2-C-methyl-D-erythritol. 2-C-Methyl-D-erythritol 4-phosphate + CTP <=> 4-(Cytidine 5'-diphospho)-2-C-methyl-D-erythritol + Diphosphate (R05633, EC 2.7.7.60). Catalysed by 2-C-methyl-D-erythritol 4-phosphate cytidylyltransferase: ispD (A9601_05101).
Step 4: 4-(Cytidine 5'-diphospho)-2-C-methyl-D-erythritol <=> 2-Phospho-4-(cytidine 5'-diphospho)-2-C-methyl-D-erythritol. 4-(Cytidine 5'-diphospho)-2-C-methyl-D-erythritol + ATP <=> 2-Phospho-4-(cytidine 5'-diphospho)-2-C-methyl-D-erythritol + ADP (R05634, EC 2.7.1.148). Catalysed by 4-diphosphocytidyl-2-C-methyl-D-erythritol kinase: ispE (A9601_09281).
Step 5: 2-Phospho-4-(cytidine 5'-diphospho)-2-C-methyl-D-erythritol <=> 2-C-Methyl-D-erythritol 2,4-cyclodiphosphate. 2-Phospho-4-(cytidine 5'-diphospho)-2-C-methyl-D-erythritol <=> 2-C-Methyl-D-erythritol 2,4-cyclodiphosphate + CMP (R05637, EC 4.6.1.12). Catalysed by 2-C-methyl-D-erythritol 2,4-cyclodiphosphate synthase: trmD (A9601_14791).
Step 6: 2-C-Methyl-D-erythritol 2,4-cyclodiphosphate <=> 1-Hydroxy-2-methyl-2-butenyl 4-diphosphate. 2-C-Methyl-D-erythritol 2,4-cyclodiphosphate + 2 Reduced ferredoxin <=> 1-Hydroxy-2-methyl-2-butenyl 4-diphosphate + H2O + 2 Oxidized ferredoxin (R08689, EC 1.17.7.1). Catalysed by (E)-4-hydroxy-3-methylbut-2-enyl-diphosphate synthase: gcpE (A9601_07311). Alternatively: 1-Hydroxy-2-methyl-2-butenyl 4-diphosphate + H2O + Oxidized flavodoxin <=> 2-C-Methyl-D-erythritol 2,4-cyclodiphosphate + Reduced flavodoxin (R10859, EC 1.17.7.3). Catalysed by (E)-4-hydroxy-3-methylbut-2-enyl-diphosphate synthase: gcpE.
Step 7: 1-Hydroxy-2-methyl-2-butenyl 4-diphosphate <=> Isopentenyl diphosphate. 1-Hydroxy-2-methyl-2-butenyl 4-diphosphate + 2 Reduced ferredoxin + 2 H+ <=> Isopentenyl diphosphate + 2 Oxidized ferredoxin + H2O (R05884, EC 1.17.7.4). Catalysed by 4-hydroxy-3-methylbut-2-en-1-yl diphosphate reductase: lytB (A9601_02861).
Step 8: Isopentenyl diphosphate <=> Dimethylallyl diphosphate. Reaction R01123. No gene is listed for this step.

Shikimate pathway, phosphoenolpyruvate + erythrose-4P => chorismate (module M00022, partly present)
Step 1: Phosphoenolpyruvate + D-Erythrose 4-phosphate <=> 2-Dehydro-3-deoxy-D-arabino-heptonate 7-phosphate. Phosphoenolpyruvate + D-Erythrose 4-phosphate + H2O <=> 2-Dehydro-3-deoxy-D-arabino-heptonate 7-phosphate + Orthophosphate (R01826, EC 2.5.1.54). Catalysed by 3-deoxy-7-phosphoheptulonate synthase: aroG (A9601_19091).
Step 2: 2-Dehydro-3-deoxy-D-arabino-heptonate 7-phosphate <=> 3-Dehydroquinate. 2-Dehydro-3-deoxy-D-arabino-heptonate 7-phosphate <=> 3-Dehydroquinate + Orthophosphate (R03083, EC 4.2.3.4). Catalysed by 3-dehydroquinate synthase: aroB (A9601_07371).
Step 3: 3-Dehydroquinate <=> 3-Dehydroshikimate. 3-Dehydroquinate <=> 3-Dehydroshikimate + H2O (R03084, EC 4.2.1.10). Catalysed by 3-dehydroquinate dehydratase II: aroQ (A9601_04381).
Step 4: 3-Dehydroshikimate <=> Shikimate. Reaction R02413. No gene is listed for this step.
Step 5: Shikimate <=> Shikimate 3-phosphate. ATP + Shikimate <=> ADP + Shikimate 3-phosphate (R02412, EC 2.7.1.71). Catalysed by shikimate kinase: aroK (A9601_01241).
Step 6: Shikimate 3-phosphate <=> 5-O-(1-Carboxyvinyl)-3-phosphoshikimate. Phosphoenolpyruvate + Shikimate 3-phosphate <=> Orthophosphate + 5-O-(1-Carboxyvinyl)-3-phosphoshikimate (R03460, EC 2.5.1.19). Catalysed by 3-phosphoshikimate 1-carboxyvinyltransferase: aroA (A9601_06691).
Step 7: 5-O-(1-Carboxyvinyl)-3-phosphoshikimate <=> Chorismate. 5-O-(1-Carboxyvinyl)-3-phosphoshikimate <=> Chorismate + Orthophosphate (R01714, EC 4.2.3.5). Catalysed by chorismate synthase: aroC (A9601_02451).

Tryptophan biosynthesis, chorismate => tryptophan (module M00023, partly present)
Step 1: Chorismate <=> Anthranilate. Chorismate + Ammonia <=> Anthranilate + Pyruvate + H2O (R00985, EC 4.1.3.27). Catalysed by anthranilate synthase component I: A9601_17841. Alternatively: Chorismate + L-Glutamine <=> Anthranilate + Pyruvate + L-Glutamate (R00986, EC 4.1.3.27). Catalysed by anthranilate synthase component I: A9601_17841.
Step 2: Anthranilate <=> N-(5-Phospho-D-ribosyl)anthranilate. N-(5-Phospho-D-ribosyl)anthranilate + Diphosphate <=> Anthranilate + 5-Phospho-alpha-D-ribose 1-diphosphate (R01073, EC 2.4.2.18). Catalysed by anthranilate phosphoribosyltransferase: A9601_09081.
Step 3: N-(5-Phospho-D-ribosyl)anthranilate <=> 1-(2-Carboxyphenylamino)-1-deoxy-D-ribulose 5-phosphate (R03509, EC 5.3.1.24). Catalysed by phosphoribosylanthranilate isomerase: trpF (A9601_05931).
Step 4: 1-(2-Carboxyphenylamino)-1-deoxy-D-ribulose 5-phosphate <=> Indoleglycerol phosphate. 1-(2-Carboxyphenylamino)-1-deoxy-D-ribulose 5-phosphate <=> Indoleglycerol phosphate + CO2 + H2O (R03508, EC 4.1.1.48). Catalysed by indole-3-glycerol phosphate synthase: trpC (A9601_14961).
Step 5: Indoleglycerol phosphate <=> L-Tryptophan. L-Serine + Indoleglycerol phosphate <=> L-Tryptophan + D-Glyceraldehyde 3-phosphate + H2O (R02722, EC 4.2.1.20). Catalysed by tryptophan synthase alpha chain: trpA (A9601_06281); tryptophan synthase beta chain: trpB (A9601_01821).

Photorespiration (module M00532, partly present)
Step 1: D-Ribulose 1,5-bisphosphate <=> 2-Phosphoglycolate + 3-Phospho-D-glycerate. D-Ribulose 1,5-bisphosphate + Oxygen <=> 3-Phospho-D-glycerate + 2-Phosphoglycolate (R03140, EC 4.1.1.39). Catalysed by ribulose-bisphosphate carboxylase large chain: rbcL (A9601_06061); ribulose-bisphosphate carboxylase small chain: rbcS (A9601_06071).
Step 2: 2-Phosphoglycolate <=> Glycolate. Reaction R01334. No gene is listed for this step.
Step 3: Glycolate + Oxygen <=> Glyoxylate + Hydrogen peroxide. Reaction R00475. No gene is listed for this step.
Step 4: Hydrogen peroxide <=> Oxygen. Reaction R00009. No gene is listed for this step.
Step 5: From the product of step 3: Glyoxylate + L-Glutamate <=> 2-Oxoglutarate + Glycine. Glycine + 2-Oxoglutarate <=> Glyoxylate + L-Glutamate (R00372, EC 2.6.1.44). Catalysed by alanine-glyoxylate transaminase / serine-glyoxylate transaminase / serine-pyruvate transaminase: spt (A9601_09411).
- Alternative to step 5: Glyoxylate => Glycine. L-Alanine + Glyoxylate <=> Pyruvate + Glycine (R00369, EC 2.6.1.44). Catalysed by alanine-glyoxylate transaminase / serine-glyoxylate transaminase / serine-pyruvate transaminase: spt.
Step 6: Glycine <=> L-Serine. 5,10-Methylenetetrahydrofolate + Glycine + H2O <=> Tetrahydrofolate + L-Serine (R00945, EC 2.1.2.1). Catalysed by glycine hydroxymethyltransferase: glyA (A9601_02801).
Step 7: L-Serine + Glyoxylate <=> Hydroxypyruvate + Glycine (R00588, EC 2.6.1.45). Catalysed by alanine-glyoxylate transaminase / serine-glyoxylate transaminase / serine-pyruvate transaminase: spt.
Step 8: Hydroxypyruvate <=> D-Glycerate. Reaction R01388 or R01392. No gene is listed for this step.
Step 9: D-Glycerate <=> 3-Phospho-D-glycerate. ATP + D-Glycerate <=> ADP + 3-Phospho-D-glycerate (R01514, EC 2.7.1.31). Catalysed by D-glycerate 3-kinase: A9601_08991.
Step 10: From the product of step 7: Glycine <=> Ammonia. Glycine + Tetrahydrofolate + NAD+ <=> 5,10-Methylenetetrahydrofolate + Ammonia + CO2 + NADH + H+ (R01221, EC 1.4.1.27). Catalysed by glycine cleavage system P protein (glycine dehydrogenase): gcvP (A9601_18771); dihydrolipoyl dehydrogenase: lpd (A9601_14971); glycine cleavage system T protein (aminomethyltransferase): gcvT (A9601_18971); glycine cleavage system H protein: gcvH (A9601_18781).

Ornithine-ammonia cycle (module M00978, partly present)
Step 1: Ammonia <=> L-Glutamine. ATP + L-Glutamate + Ammonia <=> ADP + Orthophosphate + L-Glutamine (R00253, EC 6.3.1.2). Catalysed by glutamine synthetase: glnA (A9601_09401).
Step 2: L-Glutamine <=> Carbamoyl phosphate. 2 ATP + L-Glutamine + HCO3- + H2O <=> 2 ADP + Orthophosphate + L-Glutamate + Carbamoyl phosphate (R00575, EC 6.3.5.5). Catalysed by carbamoyl-phosphate synthase large subunit: carB (A9601_10451); carbamoyl-phosphate synthase small subunit: carA (A9601_09091).
Step 3: Carbamoyl phosphate <=> L-Citrulline. Carbamoyl phosphate + L-Ornithine <=> Orthophosphate + L-Citrulline (R01398, EC 2.1.3.3). Catalysed by ornithine carbamoyltransferase: argF (A9601_14621).
Step 4: L-Citrulline <=> N-(L-Arginino)succinate. ATP + L-Citrulline + L-Aspartate <=> AMP + Diphosphate + N-(L-Arginino)succinate (R01954, EC 6.3.4.5). Catalysed by argininosuccinate synthase: argG (A9601_19171).
Step 5: N-(L-Arginino)succinate <=> L-Arginine. N-(L-Arginino)succinate <=> Fumarate + L-Arginine (R01086, EC 4.3.2.1). Catalysed by argininosuccinate lyase: argH (A9601_00111).
Step 6: L-Arginine <=> CO2 + Ammonia. Reaction R13308. No gene is listed for this step.

Trehalose biosynthesis, D-glucose-1P => trehalose (module M00565, partly present)
Step 1: D-Glucose 1-phosphate <=> ADP-glucose. ATP + D-Glucose 1-phosphate <=> Diphosphate + ADP-glucose (R00948, EC 2.7.7.27). Catalysed by glucose-1-phosphate adenylyltransferase: glgC (A9601_08311).
Step 2: ADP-glucose <=> Amylose. ADP-glucose + Amylose <=> ADP + Amylose (R02421, EC 2.4.1.21). Catalysed by starch synthase: glgA (A9601_06651).
Step 3: Amylose <=> Starch (R02110, EC 2.4.1.18). Catalysed by 1,4-alpha-glucan branching enzyme: glgB (A9601_06401); 1,4-alpha-glucan branching enzyme: A9601_11701.
Step 4: Starch <=> Maltodextrin. Starch + n H2O <=> (n+1) Maltodextrin (R11261, EC 3.2.1.68). Catalysed by isoamylase: glgX (A9601_15221).
Step 5: Maltodextrin <=> 1-alpha-D-[(1->4)-alpha-D-Glucosyl](n-1)-alpha-D-glucopyranoside. Reaction R01824. No gene is listed for this step.
Step 6: 1-alpha-D-[(1->4)-alpha-D-Glucosyl](n-1)-alpha-D-glucopyranoside <=> alpha,alpha-Trehalose. Reaction R11256. No gene is listed for this step.

Phenylalanine biosynthesis, chorismate => phenylpyruvate => phenylalanine (module M00024, partly present)
Step 1: Chorismate <=> Prephenate (R01715, EC 5.4.99.5). Catalysed by chorismate mutase: aroH (A9601_13741).
Step 2: Prephenate <=> Phenylpyruvate. Prephenate <=> Phenylpyruvate + H2O + CO2 (R01373, EC 4.2.1.51). Catalysed by prephenate dehydratase: pheA (A9601_17071).
Step 3: Phenylpyruvate <=> L-Phenylalanine. L-Phenylalanine + 2-Oxoglutarate <=> Phenylpyruvate + L-Glutamate (R00694, EC 2.6.1.1, 2.6.1.9). Catalysed by aspartate aminotransferase: aspC (A9601_07291); histidinol-phosphate aminotransferase: A9601_02041.

C10-C20 isoprenoid biosynthesis, bacteria (module M00364, partly present)
Step 1: Dimethylallyl diphosphate + Isopentenyl diphosphate <=> Geranyl diphosphate. Dimethylallyl diphosphate + Isopentenyl diphosphate <=> Diphosphate + Geranyl diphosphate (R01658, EC 2.5.1.1). Catalysed by geranylgeranyl diphosphate synthase, type II: ispA (A9601_11751).
Step 2: Geranyl diphosphate + Isopentenyl diphosphate <=> trans,trans-Farnesyl diphosphate. Geranyl diphosphate + Isopentenyl diphosphate <=> Diphosphate + trans,trans-Farnesyl diphosphate (R02003, EC 2.5.1.10). Catalysed by geranylgeranyl diphosphate synthase, type II: ispA.
Step 3: trans,trans-Farnesyl diphosphate + Isopentenyl diphosphate <=> Geranylgeranyl diphosphate. trans,trans-Farnesyl diphosphate + Isopentenyl diphosphate <=> Diphosphate + Geranylgeranyl diphosphate (R02061, EC 2.5.1.29). Catalysed by geranylgeranyl diphosphate synthase, type II: ispA.

Pantothenate biosynthesis, valine/L-aspartate => pantothenate (module M00119, partly present)
Step 1: L-Valine <=> 3-Methyl-2-oxobutanoic acid. Reaction R01214 (ilvE, A9601_19031), as in step 5 of module M00019.
Step 2: 3-Methyl-2-oxobutanoic acid <=> 2-Dehydropantoate. 5,10-Methylenetetrahydrofolate + 3-Methyl-2-oxobutanoic acid + H2O <=> Tetrahydrofolate + 2-Dehydropantoate (R01226, EC 2.1.2.11). Catalysed by 3-methyl-2-oxobutanoate hydroxymethyltransferase: panB (A9601_15091).
Step 3: 2-Dehydropantoate <=> (R)-Pantoate. Reaction R02472. No gene is listed for this step.
Step 4: New starting compound: L-Aspartate <=> beta-Alanine. Reaction R00489. No gene is listed for this step.
Step 5: (R)-Pantoate + beta-Alanine <=> Pantothenate. ATP + (R)-Pantoate + beta-Alanine <=> AMP + Diphosphate + Pantothenate (R02473, EC 6.3.2.1). Catalysed by pantoate ligase / CMP/dCMP kinase: cmk (A9601_17991).

Further reactions
- 2-Methyl-6-phytylquinol <=> 2,3-Dimethyl-5-phytylquinol. 2-Methyl-6-phytylquinol + S-Adenosyl-L-methionine <=> 2,3-Dimethyl-5-phytylquinol + S-Adenosyl-L-homocysteine (R07501, EC 2.1.1.295). Catalysed by MPBQ/MSBQ methyltransferase: A9601_17081.
- 6-Geranylgeranyl-2-methylbenzene-1,4-diol <=> 6-Geranylgeranyl-2,3-dimethylbenzene-1,4-diol. S-Adenosyl-L-methionine + 6-Geranylgeranyl-2-methylbenzene-1,4-diol <=> S-Adenosyl-L-homocysteine + 6-Geranylgeranyl-2,3-dimethylbenzene-1,4-diol (R10710, EC 2.1.1.295). Catalysed by MPBQ/MSBQ methyltransferase: A9601_17081.
- Chorismate <=> 4-Hydroxybenzoate. 4-Hydroxybenzoate + Pyruvate <=> Chorismate (R01302, EC 4.1.3.40). Catalysed by chorismate lyase: ubiC (A9601_18851).
- 4-Hydroxybenzoate + all-trans-Polyprenyl diphosphate <=> 4-Hydroxy-3-polyprenylbenzoate. all-trans-Polyprenyl diphosphate + 4-Hydroxybenzoate <=> 4-Hydroxy-3-polyprenylbenzoate + Diphosphate (R05000, EC 2.5.1.39). Catalysed by 4-hydroxybenzoate polyprenyltransferase: ubiA (A9601_05121).
- 2-Polyprenyl-6-methoxyphenol <=> 2-Methoxy-6-all-trans-polyprenyl-1,4-benzoquinol. 2-Polyprenyl-6-methoxyphenol + Oxygen <=> 2-Methoxy-6-all-trans-polyprenyl-1,4-benzoquinol + H2O (R12658, EC 1.14.13.-). Catalysed by 2-octaprenyl-6-methoxyphenol hydroxylase: ubiH (A9601_10361).
